One subsystem of ec042 (PaulineGHG/aucomana), a genome-scale metabolic model of an organism or community that the file does not name: 7 reactions and 14 genes.

reaction | equation | compartment | EC | gene rule | PMID
enolase | 2-phospho-D-glycerate <-> H2O + phosphoenolpyruvate | cytosol | - | (EC042_1728) or (EC042_2978) | -
pyruvate kinase I | phosphoenolpyruvate + ADP + H+ -> pyruvate + ATP | cytosol | - | (EC042_1843) or (EC042_2021) | -
phosphoenolpyruvate synthase (pyruvate, water dikinase (PEP synthase) | H2O + ATP + pyruvate <-> 2 H+ + phosphate + phosphoenolpyruvate + AMP | cytosol | - | EC042_1869 | -
phosphoglycerate mutase 2 | 2-phospho-D-glycerate <-> 3-phospho-D-glycerate | cytosol | - | (EC042_0775) or (EC042_3922) or (EC042_4892) | -
fructose-bisphosphate aldolase class 2 | β-D-fructose 1,6-bisphosphate <-> D-glyceraldehyde 3-phosphate + glycerone phosphate | cytosol | - | (EC042_3134) or (EC042_2329) or (EC042_3768) or (EC042_1939) | -
triosephosphate isomerase | D-glyceraldehyde 3-phosphate <-> glycerone phosphate | cytosol | - | EC042_4293 | -
glucose-6-phosphate isomerase | D-glucopyranose 6-phosphate <-> β-D-fructofuranose 6-phosphate | cytosol | - | EC042_4395 | -

Genes: EC042_1728, EC042_2978, EC042_0775, EC042_3922, EC042_4892, EC042_3134, EC042_2329, EC042_3768, EC042_1939, EC042_1843, EC042_2021, EC042_1869, EC042_4395, EC042_4293

Subsystem: glycolysis V (Pyrococcus)